One subsystem of YL58 (AGStecher/OMM12-Resource), a genome-scale metabolic model of Blautia producta: 8 reactions and 4 genes.

- H2O + L-Glutamine => NH3 + L-Glutamate in the cytosol. L-Glutamine amidohydrolase (EC 3.5.1.38, 3.5.1.2), encoded by QQQ91349_1.
- ATP + L-Glutamate <=> ADP + L-Glutamyl 5-phosphate in the cytosol. ATP:L-glutamate 5-phosphotransferase (EC 2.7.2.11), encoded by QQQ93100_1.
- H+ + NADPH + L-Glutamyl 5-phosphate => Phosphate + NADP + L-Glutamate5-semialdehyde in the cytosol. L-glutamate-5-semialdehyde:NADP+ 5-oxidoreductase (phosphorylating) (EC 1.2.1.41), encoded by QQQ91922_1.
- L-Glutamate5-semialdehyde => H2O + H+ + 1-Pyrroline-5-carboxylate in the cytosol. L-glutamate 5-semialdehyde dehydratase (spontaneous), no gene assigned.
- Carbamoylphosphate + Ornithine => Phosphate + H+ + Citrulline in the cytosol. Carbamoyl-phosphate:L-ornithine carbamoyltransferase (EC 2.1.3.3), no gene assigned.
- H2O + D-Glutamine => NH3 + D-Glutamate in the cytosol. D-Glutamine amidohydrolase (EC 3.5.1.38, 3.5.1.2), encoded by QQQ91349_1.
- NADPH + L-Glutamyl 1-phosphate => Phosphate + NADP + L-Glutamate1-semialdehyde in the cytosol. (S)-4-Amino-5-oxopentanoate:NADP+ 5-oxidoreductase (EC 1.2.1.41), encoded by QQQ91922_1.
- L-Proline + Ubiquinone-8 => H+ + 1-Pyrroline-5-carboxylate + Ubiquinol-8 in the cytosol. proline oxidase (EC 1.5.1.2), encoded by QQQ93840_1.

Subsystem: L-citrulline biosynthesis